alpha-Linolenic acid metabolism in Legionella pneumophila (strain Corby)
Subsystem of Path2Models BMID000000140299, a genome-scale metabolic model of Legionella pneumophila (strain Corby). It holds 3 reactions and 1 gene.
The model assigns no subsystems; reactions are grouped by the KEGG pathway of their KEGG reaction, so a group may be only a fragment of its pathway. Arrows are two-way because the pipeline did not curate directions.

1. R07899 (MNXR17658_i), EC 2.3.1.16
   CoA + OPC4-3-ketoacyl-CoA <=> acetyl-CoA(4-) + jasmonoyl-CoA  (intracellular)
   Genes: LPC_0769

2. R07895 (MNXR17654_i), EC 2.3.1.16
   CoA + OPC6-3-ketoacyl-CoA <=> acetyl-CoA(4-) + OPC4-CoA  (intracellular)
   Genes: LPC_0769

3. R07891 (MNXR17650_i), EC 2.3.1.16
   CoA + OPC8-3-ketoacyl-CoA <=> acetyl-CoA(4-) + OPC6-CoA  (intracellular)
   Genes: LPC_0769